One subsystem of blankName (JBiaggi/GECKO), a genome-scale metabolic model of Yarrowia lipolytica CLIB122: 3 reactions and 3 genes.

reaction | equation | compartment | EC | gene rule | PMID
succinate-semialdehyde dehydrogenase (NADP) | succinic semialdehyde + H2O + NADP(+) + 0.674779 prot_Q6C0B4 -> 2 H+_p+1 + NADPH + succinate | cytoplasm | - | YALI0F26191g | -
glutamate decarboxylase | H+_p+1 + L-glutamate + 0.286032 prot_Q6C2F2 -> gamma-aminobutyrate + CO2 | cytoplasm | - | YALI0F08415g | -
4-aminobutyrate transaminase | gamma-aminobutyrate + 2-oxoglutarate + 1.59381 prot_Q6C5G6 -> succinic semialdehyde + L-glutamate | cytoplasm | - | YALI0E18238g | -

Genes: YALI0F26191g, YALI0F08415g, YALI0E18238g

Subsystem: Butanoate metabolism